Reactions with no subsystem in Ehrlichia chaffeensis (strain Arkansas)
Subsystem of Path2Models BMID000000141161, a genome-scale metabolic model of Ehrlichia chaffeensis (strain Arkansas). It holds 10 reactions and 15 genes.

1. succinate:acceptor oxidoreductase (MNXR56677_i), EC 1.3.99.1
   AH2 + fumarate(2-) ⇌ succinate(2-) + an oxidized electron acceptor  (intracellular)
   Genes: ECH_0315 or ECH_0316 or ECH_0917 or ECH_0918

2. R07462 (MNXR17316_i), EC 2.7.7.73
   C15814 ⇌ C15815  (intracellular)
   Genes: ECH_1107

3. R07465 (MNXR17319_i)
   2-iminoacetate + C15815 + L-tyrosine zwitterion ⇌ 4-methyl-5-(2-phosphonatooxyethyl)thiazole(2-)  (intracellular)
   Genes: ECH_0206

4. R07464 (MNXR17318_i)
   4-methyl-5-(2-phosphonatooxyethyl)thiazole(2-) ⇌ C15815 + 1-deoxy-D-xylulose 5-phosphate(2-) + L-tyrosine zwitterion  (intracellular)
   Genes: ECH_0206

5. citrate hydroxymutase (MNXR30608_i), EC 4.2.1.3
   isocitrate(3-) ⇌ citrate  (intracellular)
   Genes: ECH_1031

6. citrate oxaloacetate-lyase (forming acetate from the pro-S carboxymethyl group of citrate) (MNXR1171_i), EC 4.1.3.6
   citrate ⇌ acetate + oxaloacetate  (intracellular)
   Genes: ECH_0124

7. pyruvate:NAD+ 2-oxidoreductase (CoA-acetylating) (MNXR4132_i), EC 1.2.1.-, 1.2.1.51, 1.2.4.1, 1.8.1.4, 2.3.1.12
   CoA + pyruvate + NAD(+) ⇌ NADH(2-) + CO(2) + acetyl-CoA(4-)  (intracellular)
   Genes: ECH_0098 or ECH_0149 or ECH_0220 or ECH_0509 or ECH_0992

8. 2-Oxoglutarate dehydrogenase complex (MNXR595_i), EC 1.2.1.52, 1.2.4.2, 1.8.1.4, 2.3.1.61
   CoA + 2-oxoglutarate + NAD(+) ⇌ NADH(2-) + CO(2) + succinyl-CoA(5-)  (intracellular)
   Genes: ECH_0509 or ECH_0832 or ECH_0992 or ECH_1065

9. 2-oxoglutarate:[dihydrolipoyllysine-residue succinyltransferase]-lipoyllysine 2-oxidoreductase (decarboxylating, acceptor-succinylating) (MNXR48458_i), EC 1.2.4.2
   2 H(+) + 2-oxoglutarate + Enzyme N6-(lipoyl)lysine ⇌ CO(2) + [Dihydrolipoyllysine-residue succinyltransferase] S-succinyldihydrolipoyllysine  (intracellular)
   Genes: ECH_0509 or ECH_0832 or ECH_0992 or ECH_1065

10. BIOMASS_REACTION
   glycine + L-tyrosine zwitterion + L-aspartate(1-) + L-lysinium(1+) + L-threonine zwitterion + L-isoleucine zwitterion + L-leucine zwitterion + L-valine zwitterion + L-argininium(1+) + L-asparagine zwitterion + glutamate(1-) + L-glutamine zwitterion + L-proline + L-histidine zwitterion + L-alanine zwitterion + L-serine + L-cysteine zwitterion + L-methionine zwitterion + L-phenylalanine + L-tryptophan zwitterion + AMP + GMP(3-) + CMP + UMP(2-) + dAMP + dGMP(2-) + dCMP(2-) + dTMP + glycogen + ATP → ADP + phosphate + biomass  (biomass)